Cardiolipin Biosynthesis CL(22:5(7Z,10Z,13Z,16Z,19Z)/18:1(9Z)/20:4(5Z,8Z,11Z,14Z)/22:5(7Z,10Z,13Z,16Z,19Z)) (SMP0241547)

Organism: Homo sapiens
Category: Metabolite Pathway / Metabolic

Reactions among these elements
1. Dihydroxyacetone phosphate + NADH => Glycerol 3-phosphate + NAD; catalysed by Glycerol-3-phosphate dehydrogenase [NAD(+)], cytoplasmic (GPD1)
2. Clupanodonoyl-CoA + Glycerol 3-phosphate => Coenzyme A + LysoPA(22:5(7Z,10Z,13Z,16Z,19Z)/0:0); catalysed by Glycerol-3-phosphate acyltransferase (GPAM)
3. LysoPA(22:5(7Z,10Z,13Z,16Z,19Z)/0:0) + Oleoyl-CoA => PA(22:5(7Z,10Z,13Z,16Z,19Z)/18:1(9Z)) + Coenzyme A; catalysed by 1-Acyl-sn-glycerol-3-phosphate acyltransferase epsilon (AGPAT5)
4. Cytidine triphosphate + PA(22:5(7Z,10Z,13Z,16Z,19Z)/18:1(9Z)) => Pyrophosphate + CDP-DG(22:5(7Z,10Z,13Z,16Z,19Z)/18:1(9Z)); catalysed by Phosphatidate cytidylyltransferase 2 (CDS2)
5. CDP-DG(22:5(7Z,10Z,13Z,16Z,19Z)/18:1(9Z)) + Glycerol 3-phosphate => PGP(22:5(7Z,10Z,13Z,16Z,19Z)/18:1(9Z)) + Cytidine monophosphate; catalysed by CDP-diacylglycerol--glycerol-3-phosphate 3-phosphatidyltransferase, mitochondrial (PGS1)

Proteins
Glycerol-3-phosphate dehydrogenase [NAD(+)], cytoplasmic (GPD1, P21695); 1-Acyl-sn-glycerol-3-phosphate acyltransferase epsilon (AGPAT5, Q9NUQ2); Phosphatidate cytidylyltransferase 2 (CDS2, O95674); CDP-diacylglycerol--glycerol-3-phosphate 3-phosphatidyltransferase, mitochondrial (PGS1, Q32NB8); Phosphatidylglycerophosphatase and protein-tyrosine phosphatase 1 (PTPMT1, Q8WUK0); Cardiolipin synthase (CRLS1, Q9UJA2); Glycerol-3-phosphate acyltransferase

Genes in the diagram
GPAM

Metabolites
CDP-DG(20:4(5Z,8Z,11Z,14Z)/22:5(7Z,10Z,13Z,16Z,19Z)); CDP-DG(22:5(7Z,10Z,13Z,16Z,19Z)/18:1(9Z)); Clupanodonoyl-CoA; Coenzyme A; Cytidine monophosphate; Cytidine triphosphate; Dihydroxyacetone phosphate; Glycerol 3-phosphate; Hydrogen Ion; LysoPA(22:5(7Z,10Z,13Z,16Z,19Z)/0:0); NAD; NADH; Oleoyl-CoA; PA(22:5(7Z,10Z,13Z,16Z,19Z)/18:1(9Z)); PG(16:0/16:0); PGP(22:5(7Z,10Z,13Z,16Z,19Z)/18:1(9Z)); Phosphate; Pyrophosphate; Water

Description
Cardiolipin (CL) is an important component of the inner mitochondrial membrane where it constitutes about 20% of the total lipid composition. It is essential for the optimal function of numerous enzymes that are involved in mitochondrial energy metabolism (Wikipedia). Cardiolipin biosynthesis occurs mainly in the mitochondria, but there also exists an alternative synthesis route for CDP-diacylglycerol that takes place in the endoplasmic reticulum. This second route may supplement this pathway. All membrane-localized enzymes are coloured dark green in the image. First, dihydroxyacetone phosphate (or glycerone phosphate) from glycolysis is used by the cytosolic enzyme glycerol-3-phosphate dehydrogenase [NAD(+)] to synthesize sn-glycerol 3-phosphate. Second, the mitochondrial outer membrane enzyme glycerol-3-phosphate acyltransferase esterifies an acyl-group to the sn-1 position of sn-glycerol 3-phosphate to form 1-acyl-sn-glycerol 3-phosphate (lysophosphatidic acid or LPA). Third, the enzyme 1-acyl-sn-glycerol-3-phosphate acyltransferase converts LPA into phosphatidic acid (PA or 1,2-diacyl-sn-glycerol 3-phosphate) by esterifying an acyl-group to the sn-2 position of the glycerol backbone. PA is then transferred to the inner mitochondrial membrane to continue cardiolipin synthesis. Fourth, magnesium-dependent phosphatidate cytidylyltransferase catalyzes the conversion of PA into CDP-diacylglycerol. Fifth, CDP-diacylglycerol--glycerol-3-phosphate 3-phosphatidyltransferase synthesizes phosphatidylglycerophosphate (PGP). Sixth, phosphatidylglycerophosphatase and protein-tyrosine phosphatase dephosphorylates PGP to form phosphatidylglycerol (PG). Last, cardiolipin synthase catalyzes the synthesis of cardiolipin by transferring a phosphatidyl group from a second CDP-diacylglycerol to PG. It requires a divalent metal cation cofactor.

References
PMID 16678169, PMID 21173190, PMID 22409430, PMID 18238778, PMID 24549054, PMID 7772607, PMID 14702039, PMID 17974005